GCA_000018045.1 (dienerlab/2026_strain_course): succinate to cytochrome c oxidase via plastocyanin
Organism: an organism or community that the file does not name
8 reactions and 8 genes.

1. cytochrome c oxidase Complex IV (rxn35347_c0), EC 7.1.1.9
   8 H+ [cytosol] + O2 [cytosol] + 4 Cytochrome c2+ [cytosol] → 2 H2O [cytosol] + 4 Cytochrome c3+ [cytosol] + 4 H+ [extracellular space]
   Genes: CP000822_1_2266 and CP000822_1_2267

2. fumarate reductase (rxn08527_c0), EC 1.3.5.1
   Fumarate + Menaquinol 8 → Succinate + Menaquinone 8  (cytosol)
   Genes: (CP000822_1_172 or CP000822_1_2011 or CP000822_1_3061 or CP000822_1_3062) and CP000822_1_3063 and CP000822_1_3064

3. fumarate reductase complex (i.e. FRD, involved in anaerobic respiration, repressed in aerobic respiration) (rxn09272_c0), EC 1.3.5.1
   Succinate + Ubiquinone-8 → Fumarate + Ubiquinol-8  (cytosol)
   Genes: (CP000822_1_172 or CP000822_1_2011 or CP000822_1_3061 or CP000822_1_3062) and CP000822_1_3063 and CP000822_1_3064

4. fumarate reductase (rxn08528_c0), EC 1.3.5.1
   Fumarate + 2-Demethylmenaquinol 8 → Succinate + 2-Demethylmenaquinone 8  (cytosol)
   Genes: (CP000822_1_172 or CP000822_1_2011 or CP000822_1_3061 or CP000822_1_3062) and CP000822_1_3063 and CP000822_1_3064

5. Succinic dehydrogenase (rxn09417_c0), EC 1.3.5.1
   Succinate + Ubiquinone-6 → Fumarate + Ubiquinol-6  (cytosol)
   Genes: (CP000822_1_172 or CP000822_1_2011 or CP000822_1_3061 or CP000822_1_3062) and CP000822_1_3063 and CP000822_1_3064

6. fumarate reductase (rxn10619_c0), EC 1.3.5.1
   Fumarate + Menaquinol6 → Succinate + Menaquinone6  (cytosol)
   Genes: (CP000822_1_172 or CP000822_1_2011 or CP000822_1_3061 or CP000822_1_3062) and CP000822_1_3063 and CP000822_1_3064

7. succinate dehydrogenase (menaquinol 7:0 proton) (rxn13706_c0), EC 1.3.5.1
   Fumarate [cytosol] + mql7 [extracellular space] ⇌ Succinate [cytosol] + Menaquinone 7 [extracellular space]
   Genes: (CP000822_1_172 or CP000822_1_2011 or CP000822_1_3061 or CP000822_1_3062) and CP000822_1_3063 and CP000822_1_3064

8. succinate dehydrogenase (methylmenaquinol 7: 0proton) (rxn13707_c0), EC 1.3.5.1
   Fumarate [cytosol] + methymenaquinol 7 [extracellular space] → Succinate [cytosol] + methylmenaquinone 7 [extracellular space]
   Genes: (CP000822_1_172 or CP000822_1_2011 or CP000822_1_3061 or CP000822_1_3062) and CP000822_1_3063 and CP000822_1_3064

Genes: CP000822_1_172, CP000822_1_2011, CP000822_1_3061, CP000822_1_3062, CP000822_1_3063, CP000822_1_3064, CP000822_1_2266, CP000822_1_2267